One subsystem of SRR9222231.asm1 (Gibbons-Lab/2021_microbiome_course_data), a genome-scale metabolic model of an organism or community that the file does not name: 121 reactions and 63 genes.
The model file names no subsystems; reactions are grouped by the subsystem or pathway that their identifiers have in BiGG, VMH, KEGG or MetaCyc, so a group may be only a fragment of its pathway.

1. 2',3'-cyclic-nucleotide phosphodiesterase (UMP) (periplasm), EC 3.1.4.16
   2',3'-Cyclic UMP + H2O => 3 UMP + H+  (periplasm)
   Genes: k79_14_137
   Rhea 27878, 27879; KEGG R03538; MetaNetX MNXR94723

2. 3'-nucleotidase (UMP) (periplasm), EC 3.1.3.6
   3 UMP + H2O => Phosphate + Uridine  (periplasm)
   Genes: k79_14_137 or k79_94_72
   Rhea 27890, 27891; KEGG R01877; MetaNetX MNXR94932

3. 2',3'-cyclic-nucleotide phosphodiesterase (CMP) (periplasm), EC 3.1.4.16
   2',3'-Cyclic CMP + H2O => 3 CMP + H+  (periplasm)
   Genes: k79_14_137
   Rhea 27882, 27883; KEGG R03929; MetaNetX MNXR94724

4. 3'-nucleotidase (CMP) (periplasm), EC 3.1.3.6
   3 CMP + H2O => Cytidine + Phosphate  (periplasm)
   Genes: k79_120_48 or k79_14_137 or k79_94_72
   Rhea 27894, 27895; KEGG R02370; MetaNetX MNXR94934

5. 2',3'-cyclic-nucleotide phosphodiesterase (AMP) (periplasm), EC 3.1.4.16
   2',3'-Cyclic AMP + H2O => 3 AMP + H+  (periplasm)
   Genes: k79_14_137
   Rhea 27886, 27887; KEGG R03537; MetaNetX MNXR94722

6. 3'-nucleotidase (AMP) (periplasm), EC 3.1.3.6
   3 AMP + H2O => Adenosine + Phosphate  (periplasm)
   Genes: k79_120_48 or k79_14_137 or k79_94_72
   Rhea 27898, 27899; KEGG R01562; MetaNetX MNXR94935

7. 2',3'-cyclic-nucleotide phosphodiesterase (GMP) (periplasm), EC 3.1.4.16
   2',3'-Cyclic GMP + H2O => Guanosine 3 phosphate + H+  (periplasm)
   Genes: k79_14_137
   Rhea 27858, 27859; KEGG R05135; MetaNetX MNXR94725

8. 3'-nucleotidase (GMP) (periplasm), EC 3.1.3.6
   Guanosine 3 phosphate + H2O => Guanosine + Phosphate  (periplasm)
   Genes: k79_14_137 or k79_94_72
   Rhea 27862, 27863; KEGG R02148; MetaNetX MNXR94936

9. Adenylate kinase, EC 2.7.4.3
   AMP + ATP <=> 2 ADP  (cytosol)
   Genes: k79_102_56
   Rhea 12973, 12974; KEGG R00127; MetaNetX MNXR95450

10. Adentylate kinase (GTP), EC 2.7.4.10, 2.7.4.4
   AMP + GTP <=> ADP + GDP  (cytosol)
   Genes: k79_102_56 or k79_80_10
   Rhea 29863, 29864; MetaNetX MNXR95452

11. Adenylate cyclase, EC 4.6.1.1
   ATP => CAMP + Diphosphate  (cytosol)
   Genes: k79_75_64
   Rhea 15389, 15390; KEGG R00089; MetaNetX MNXR95444

12. 3',5'-cyclic-nucleotide phosphodiesterase, EC 3.1.4.17, 3.1.4.53
   CAMP + H2O => AMP + H+  (cytosol)
   Genes: k79_48_61 or k79_93_25
   Rhea 25277, 25278; KEGG R00191; MetaNetX MNXR95886

13. ADPribose diphosphatase, EC 3.6.1.13
   ADPribose + H2O => AMP + 2 H+ + Alpha-D-Ribose 5-phosphate  (cytosol)
   Genes: k79_102_81 or k79_14_100 or k79_58_75
   MetaNetX MNXR95480

14. Ap4A synthetase, EC 2.7.7
   2 ATP + H+ => P1,P4-Bis(5'-adenosyl) tetraphosphate + Diphosphate  (cytosol)
   Genes: k79_62_18
   Rhea 34935, 34936; MetaNetX MNXR95858

15. Ap4A hydrolase, EC 3.6.1.41
   P1,P4-Bis(5'-adenosyl) tetraphosphate + H2O => 2 ADP + 2 H+  (cytosol)
   Rhea 24252, 24253; KEGG R00125; MetaNetX MNXR95856

16. ATP amine hydrolysis (spontaneous), EC 3.5.4.17, 3.5.4.18
   ATP + H2O + H+ => ITP + Ammonium  (cytosol)
   Genes: none (spontaneous)
   Rhea 13037, 13038; KEGG R00088; MetaNetX MNXR96130

17. Adentylate kinase (ITP)
   AMP + ITP <=> ADP + IDP  (cytosol)
   Genes: k79_102_56
   Rhea 29867, 29868; MetaNetX MNXR95453

18. Nucleoside-triphosphatase (ITP), EC 3.6.1.5
   H2O + ITP => H+ + IDP + Phosphate  (cytosol)
   Genes: k79_94_5
   Rhea 28330, 28331; KEGG R00719; MetaNetX MNXR100892

19. Nucleoside triphosphate pyrophosphorylase (itp), EC 3.6.1.-, 3.6.1.8, 3.6.1.9
   H2O + ITP => H+ + IMP + Diphosphate  (cytosol)
   Genes: k79_65_14 or k79_65_237
   Rhea 29399, 29400; KEGG R00720; MetaNetX MNXR102056

20. 5'-nucleotidase (IMP), EC 3.1.3.5, 3.1.3.99
   H2O + IMP => Inosine + Phosphate  (cytosol)
   Genes: k79_120_48 or k79_4_11 or k79_80_118
   Rhea 27718, 27719; KEGG R01126; MetaNetX MNXR102030

21. Purine-nucleoside phosphorylase (Inosine), EC 2.4.2.1, 2.4.2.15
   Inosine + Phosphate <=> Hypoxanthine + Alpha-D-Ribose 1-phosphate  (cytosol)
   Genes: k79_80_61
   Rhea 27646, 27647; KEGG R01863; MetaNetX MNXR103347

22. Hypoxanthine phosphoribosyltransferase (Hypoxanthine), EC 2.4.2.8
   Hypoxanthine + 5-Phospho-alpha-D-ribose 1-diphosphate => IMP + Diphosphate  (cytosol)
   Genes: k79_102_97 or k79_51_2
   Rhea 17973, 17974; KEGG R01132; MetaNetX MNXR100752

23. Purine-nucleoside phosphorylase (Deoxyinosine), EC 2.4.2.1, 2.4.2.4
   Deoxyinosine + Phosphate <=> 2-Deoxy-D-ribose 1-phosphate + Hypoxanthine  (cytosol)
   Genes: k79_80_61
   Rhea 27750, 27751; KEGG R02748; MetaNetX MNXR103348

24. Deoxyuridine phosphorylase, EC 2.4.2.1, 2.4.2.2, 2.4.2.3, 2.4.2.4
   Deoxyuridine + Phosphate <=> 2-Deoxy-D-ribose 1-phosphate + Uracil  (cytosol)
   Genes: k79_80_48 or k79_80_61
   Rhea 22824, 22825; KEGG R02484; MetaNetX MNXR97818

25. Purine-nucleoside phosphorylase (Deoxyadenosine), EC 2.4.2.1
   Deoxyadenosine + Phosphate <=> 2-Deoxy-D-ribose 1-phosphate + Adenine  (cytosol)
   Genes: k79_80_61
   Rhea 27742, 27743; KEGG R02557; MetaNetX MNXR103344

26. Purine-nucleoside phosphorylase (Deoxyguanosine), EC 2.4.2.1, 2.4.2.4
   Deoxyguanosine + Phosphate <=> 2-Deoxy-D-ribose 1-phosphate + Guanine  (cytosol)
   Genes: k79_80_61
   Rhea 27738, 27739; KEGG R01969; MetaNetX MNXR103346

27. Thymidine phosphorylase, EC 2.4.2.2, 2.4.2.4
   Phosphate + Thymidine <=> 2-Deoxy-D-ribose 1-phosphate + Thymine  (cytosol)
   Genes: k79_80_48
   Rhea 16037, 16038; KEGG R01570; MetaNetX MNXR104887

28. Guanine deaminase, EC 3.5.4.3
   Guanine + H2O + H+ => Ammonium + Xanthine  (cytosol)
   Genes: k79_11_27 or k79_28_4 or k79_58_7
   Rhea 14665, 14666; KEGG R01676; MetaNetX MNXR100464

29. Purine-nucleoside phosphorylase (Xanthosine), EC 2.4.2.-, 2.4.2.1
   Phosphate + Xanthosine <=> Alpha-D-Ribose 1-phosphate + Xanthine  (cytosol)
   Genes: k79_80_61
   Rhea 27638, 27639; KEGG R02297; MetaNetX MNXR103349

30. Purine-nucleoside phosphorylase (Adenosine), EC 2.4.2.1
   Adenosine + Phosphate <=> Adenine + Alpha-D-Ribose 1-phosphate  (cytosol)
   Genes: k79_80_61
   Rhea 27642, 27643; KEGG R01561; MetaNetX MNXR103343

31. Adenine deaminase, EC 3.5.4.2
   Adenine + H2O + H+ => Hypoxanthine + Ammonium  (cytosol)
   Genes: k79_117_48 or k79_11_26
   Rhea 23688, 23689; KEGG R01244; MetaNetX MNXR95443

32. Adenine phosphoribosyltransferase, EC 2.4.2.7, 2.4.2.8
   Adenine + 5-Phospho-alpha-D-ribose 1-diphosphate => AMP + Diphosphate  (cytosol)
   Genes: k79_48_37 or k79_51_2 or k79_80_92 or k79_96_6
   Rhea 16609, 16610; KEGG R00190; MetaNetX MNXR95482

33. Purine-nucleoside phosphorylase (Guanosine), EC 2.4.2.1, 2.4.2.15
   Guanosine + Phosphate <=> Guanine + Alpha-D-Ribose 1-phosphate  (cytosol)
   Genes: k79_80_61
   Rhea 13233, 13234; KEGG R02147; MetaNetX MNXR103345

34. Guanine phosphoribosyltransferase, EC 2.4.2.22, 2.4.2.7, 2.4.2.8
   Guanine + 5-Phospho-alpha-D-ribose 1-diphosphate => GMP + Diphosphate  (cytosol)
   Genes: k79_102_97 or k79_48_37 or k79_51_2 or k79_80_92
   Rhea 25424, 25425; KEGG R01229; MetaNetX MNXR100409

35. Guanylate kinase (GMP:ATP), EC 2.7.4.8
   ATP + GMP <=> ADP + GDP  (cytosol)
   Genes: k79_80_10
   Rhea 20780, 20781; KEGG R00332; MetaNetX MNXR100144

36. 5'-nucleotidase (GMP), EC 3.1.3.5
   GMP + H2O => Guanosine + Phosphate  (cytosol)
   Genes: k79_120_48 or k79_14_137 or k79_4_11
   Rhea 27714, 27715; KEGG R01227; MetaNetX MNXR100381

37. Pyrimidine-nucleoside phosphorylase (uracil), EC 2.4.2.2, 2.4.2.3
   Phosphate + Uridine <=> Alpha-D-Ribose 1-phosphate + Uracil  (cytosol)
   Genes: k79_80_48
   Rhea 24388, 24389; KEGG R01876; MetaNetX MNXR103377

38. Uracil phosphoribosyltransferase, EC 2.4.2.9
   5-Phospho-alpha-D-ribose 1-diphosphate + Uracil => Diphosphate + UMP  (cytosol)
   Genes: k79_102_97 or k79_119_6
   Rhea 13017, 13018; KEGG R00966; MetaNetX MNXR105142

39. 5'-nucleotidase (UMP), EC 3.1.3.5
   H2O + UMP => Phosphate + Uridine  (cytosol)
   Genes: k79_120_48 or k79_14_137 or k79_4_11
   Rhea 29359, 29360; KEGG R00963; MetaNetX MNXR102032

40. Uridine kinase  ATPUridine, EC 2.7.1.213, 2.7.1.48
   ATP + Uridine => ADP + H+ + UMP  (cytosol)
   Genes: k79_101_14
   Rhea 16825, 16826; KEGG R00964; MetaNetX MNXR105162

41. UMP kinase, EC 2.7.4.14, 2.7.4.22, 2.7.4.4
   ATP + UMP <=> ADP + UDP  (cytosol)
   Genes: k79_1_15 or k79_80_30 or (k79_1_15 and k79_80_30)
   Rhea 24400, 24401; KEGG R00158; MetaNetX MNXR105118

42. Uridine kinase (GTP:Uridine), EC 2.7.1.48
   GTP + Uridine => GDP + H+ + UMP  (cytosol)
   Genes: k79_101_14
   Rhea 27650, 27651; KEGG R00968; MetaNetX MNXR105163

43. Xanthine phosphoribosyltransferase, EC 2.4.2.22, 2.4.2.8
   5-Phospho-alpha-D-ribose 1-diphosphate + Xanthine => Diphosphate + Xanthosine 5'-phosphate  (cytosol)
   Genes: k79_102_97 or k79_51_2 or k79_96_6
   Rhea 10800, 10801; KEGG R02142; MetaNetX MNXR105243

44. 5'-nucleotidase (XMP), EC 3.1.3.5
   H2O + Xanthosine 5'-phosphate => Phosphate + Xanthosine  (cytosol)
   Genes: k79_120_48 or k79_14_137 or k79_4_11
   Rhea 28530, 28531; KEGG R02719; MetaNetX MNXR102029

45. Cytosine deaminase, EC 3.5.4.1
   Cytosine + H2O + H+ => Ammonium + Uracil  (cytosol)
   Genes: k79_28_4
   Rhea 20605, 20606; KEGG R00974; MetaNetX MNXR96927

46. Cytidylate kinase (CMP), EC 2.7.4.14, 2.7.4.25
   ATP + CMP <=> ADP + CDP  (cytosol)
   Genes: k79_80_30
   Rhea 11600, 11601; KEGG R00512; MetaNetX MNXR97047

47. Nucleoside-diphosphate kinase (ATP:CDP), EC 2.7.4.6
   ATP + CDP <=> ADP + CTP  (cytosol)
   Genes: k79_102_56 or k79_112_83
   Rhea 25237, 25238; KEGG R00570; MetaNetX MNXR101936

48. Nucleoside-triphosphatase (CTP), EC 3.6.1.15, 3.6.1.5
   CTP + H2O => CDP + H+ + Phosphate  (cytosol)
   Genes: k79_65_15 or k79_94_5
   Rhea 29387, 29388; KEGG R00569; MetaNetX MNXR102045

49. Pyruvate kinase(4), EC 2.7.1.40
   CDP + H+ + Phosphoenolpyruvate => CTP + Pyruvate  (cytosol)
   Genes: k79_112_83
   KEGG R00572; MetaNetX MNXR103373

50. Nucleoside triphosphate pyrophosphorylase (ctp), EC 3.6.1.65, 3.6.1.8, 3.6.1.9
   CTP + H2O => CMP + H+ + Diphosphate  (cytosol)
   Genes: k79_58_75
   Rhea 27762, 27763; KEGG R00515; MetaNetX MNXR102053

51. Ribonucleoside triphosphate reductase  CTP, EC 1.17.4.2
   CTP + Reduced thioredoxin => DCTP + H2O + Oxidized thioredoxin  (cytosol)
   Genes: k79_102_166 or k79_107_35 or k79_115_9 or (k79_107_28 and k79_107_35)
   KEGG R02022; MetaNetX MNXR104076

52. DCTP deaminase, EC 3.5.4.13
   DCTP + H2O + H+ => DUTP + Ammonium  (cytosol)
   Genes: k79_28_4
   Rhea 22680, 22681; KEGG R02325; MetaNetX MNXR97201

53. DUTP diphosphatase, EC 3.6.1.-, 3.6.1.23, 3.6.1.9
   DUTP + H2O => DUMP + H+ + Diphosphate  (cytosol)
   Genes: k79_58_75
   Rhea 10248, 10249; KEGG R02100; MetaNetX MNXR97822

54. 5'-nucleotidase (dUMP), EC 3.1.3.5, 3.1.3.89
   DUMP + H2O => Deoxyuridine + Phosphate  (cytosol)
   Genes: k79_120_48 or k79_14_137
   Rhea 29355, 29356; KEGG R02102; MetaNetX MNXR102028

55. Deoxyuridine kinase (ATP:Deoxyuridine), EC 2.7.1.145, 2.7.1.21
   ATP + Deoxyuridine => ADP + DUMP + H+  (cytosol)
   Genes: k79_48_64
   Rhea 28206, 28207; KEGG R02099; MetaNetX MNXR97817

56. Thymidylate synthase, EC 2.1.1.45
   DUMP + 5,10-Methylenetetrahydrofolate => 7,8-Dihydrofolate + DTMP  (cytosol)
   Genes: k79_80_54
   Rhea 12104, 12105; KEGG R02101; MetaNetX MNXR104889

57. DTMP kinase, EC 2.7.4.12, 2.7.4.13, 2.7.4.9
   ATP + DTMP <=> ADP + DTDP  (cytosol)
   Genes: k79_63_10
   Rhea 13517, 13518; KEGG R02094; MetaNetX MNXR97804

58. Nucleoside-diphosphate kinase (ATP:dTDP), EC 2.7.4.6
   ATP + DTDP <=> ADP + DTTP  (cytosol)
   Genes: k79_102_56
   Rhea 27682, 27683; KEGG R02093; MetaNetX MNXR101937

59. Nucleoside triphosphate pyrophosphorylase (dttp), EC 3.6.1.19, 3.6.1.9
   DTTP + H2O => DTMP + H+ + Diphosphate  (cytosol)
   Genes: k79_58_75 or k79_96_59
   Rhea 28534, 28535; KEGG R11323; MetaNetX MNXR97809

60. 5'-nucleotidase (dTMP), EC 3.1.3.35, 3.1.3.5, 3.1.3.89
   DTMP + H2O => Phosphate + Thymidine  (cytosol)
   Genes: k79_120_48 or k79_14_137
   Rhea 11080, 11081; KEGG R01569; MetaNetX MNXR102035

61. Thymidine kinase (ATP:thymidine), EC 2.7.1.145, 2.7.1.21
   ATP + Thymidine => ADP + DTMP + H+  (cytosol)
   Genes: k79_48_64
   Rhea 19129, 19130; KEGG R01567; MetaNetX MNXR104885

62. Uridylate kinase (dUMP), EC 2.7.4.13, 2.7.4.4, 2.7.4.9
   ATP + DUMP <=> ADP + DUDP  (cytosol)
   Genes: k79_1_15 or k79_63_10 or k79_80_30
   Rhea 30655, 30656; KEGG R02098; MetaNetX MNXR105160

63. Nucleoside-diphosphate kinase (ATP:dUDP), EC 2.7.4.6
   ATP + DUDP <=> ADP + DUTP  (cytosol)
   Genes: k79_102_56
   Rhea 28582, 28583; KEGG R02331; MetaNetX MNXR101938

64. Nucleoside-diphosphate kinase (ATP:dCDP), EC 2.7.4.6
   ATP + DCDP <=> ADP + DCTP  (cytosol)
   Genes: k79_102_56
   Rhea 27678, 27679; KEGG R02326; MetaNetX MNXR101939

65. Nucleoside triphosphate pyrophosphorylase (dctp), EC 3.6.1.12, 3.6.1.65, 3.6.1.9
   DCTP + H2O => DCMP + H+ + Diphosphate  (cytosol)
   Genes: k79_58_75
   Rhea 22636, 22637; KEGG R01668; MetaNetX MNXR97203

66. Cytidylate kinase (dCMP), EC 2.7.4.13, 2.7.4.14, 2.7.4.25
   ATP + DCMP <=> ADP + DCDP  (cytosol)
   Genes: k79_80_30
   Rhea 25094, 25095; KEGG R01665; MetaNetX MNXR97053

67. 5'-nucleotidase (dCMP), EC 3.1.3.5, 3.1.3.89
   DCMP + H2O => Deoxycytidine + Phosphate  (cytosol)
   Genes: k79_120_48 or k79_14_137
   Rhea 29363, 29364; KEGG R01664; MetaNetX MNXR102033

68. Deoxycytidine deaminase, EC 3.5.4.5
   Deoxycytidine + H2O + H+ => Deoxyuridine + Ammonium  (cytosol)
   Genes: k79_28_4 or k79_65_194 or k79_65_57
   Rhea 13433, 13434; KEGG R02485; MetaNetX MNXR97207

69. Ribonucleoside-triphosphate reductase (CTP) (flavodoxin)
   CTP + Flavodoxin (reduced) - obsolete => DCTP + Flavodoxin (oxidized) - obsolete + H2O  (cytosol)
   Genes: k79_107_35 or (k79_107_28 and k79_107_35)
   MetaNetX MNXR104077

70. Ribonucleoside-diphosphate reductase (CDP), EC 1.17.4.1
   CDP + Reduced thioredoxin => DCDP + H2O + Oxidized thioredoxin  (cytosol)
   Genes: k79_102_166 or k79_115_9 or k79_1_11 or (k79_102_166 and k79_1_11) or (k79_115_9 and k79_1_11) or (k79_1_11 and k79_1_12)
   KEGG R02024; MetaNetX MNXR104064

71. Ribonucleoside-diphosphate reductase (CDP) (glutaredoxin)
   CDP + Glutaredoxin (reduced) => DCDP + Glutaredoxin (oxidized) + H2O  (cytosol)
   Genes: k79_1_11 or (k79_1_11 and k79_1_12)
   MetaNetX MNXR104065

72. Deoxyadenylate kinase, EC 2.7.4.11, 2.7.4.13, 2.7.4.3
   ATP + DAMP <=> ADP + DADP  (cytosol)
   Genes: k79_102_56
   Rhea 23100, 23101; KEGG R01547; MetaNetX MNXR96117

73. Nucleoside-diphosphate kinase (ATP:dADP), EC 2.7.4.6
   ATP + DADP <=> ADP + DATP  (cytosol)
   Genes: k79_102_56
   Rhea 27674, 27675; KEGG R01137; MetaNetX MNXR101940

74. DATP amine hydrolysis (spontaneous)
   DATP + H2O + H+ => DITP(4-) + Ammonium  (cytosol)
   Genes: none (spontaneous)
   MetaNetX MNXR97174

75. Nucleoside triphosphate pyrophosphorylase (ditp), EC 3.6.1.-, 3.6.1.66
   DITP(4-) + H2O => DIMP C10H12N4O7P + H+ + Diphosphate  (cytosol)
   Genes: k79_65_14 or k79_65_237
   Rhea 28342, 28343; KEGG R03531; MetaNetX MNXR102050

76. 5'-nucleotidase (dIMP)
   DIMP C10H12N4O7P + H2O => Deoxyinosine + Phosphate  (cytosol)
   Genes: k79_120_48
   Rhea 29383, 29384; MetaNetX MNXR102031

77. Diguanylate cyclase
   2 GTP => Cyclic diguanosine monophosphate + 2 Diphosphate  (cytosol)
   Genes: k79_121_21 or k79_48_61 or k79_62_3 or k79_62_8 or k79_65_124 or k79_65_127 or k79_83_119 or k79_96_10
   MetaNetX MNXR97353

78. GTP diphosphohydrolase, EC 3.6.1.5
   GTP + 2 H2O => GMP + 2 H+ + 2 Phosphate  (cytosol)
   Genes: k79_80_91
   MetaNetX MNXR100458

79. GTP amine hydrolysis (spontaneous)
   GTP + H2O + H+ => Ammonium + XTP  (cytosol)
   Genes: none (spontaneous)
   MetaNetX MNXR100459

80. Nucleoside triphosphate pyrophosphorylase (xtp), EC 3.6.1.-, 3.6.1.66
   H2O + XTP => H+ + Diphosphate + Xanthosine 5'-phosphate  (cytosol)
   Genes: k79_65_14 or k79_65_237
   Rhea 28610, 28611; KEGG R02720; MetaNetX MNXR102051

81. Guanylate cyclase, EC 4.6.1.1, 4.6.1.2
   GTP => 3',5'-Cyclic GMP + Diphosphate  (cytosol)
   Genes: k79_121_21 or k79_48_61 or k79_65_124 or k79_83_119
   Rhea 13665, 13666; KEGG R00434; MetaNetX MNXR100463

82. 3',5'-cyclic-nucleotide phosphodiesterase, EC 3.1.4.17, 3.1.4.35
   3',5'-Cyclic GMP + H2O => GMP + H+  (cytosol)
   Genes: k79_48_61 or k79_62_31 or k79_93_25 or k79_96_67
   Rhea 16957, 16958; KEGG R01234; MetaNetX MNXR100078

83. Linear diguanylate phosphodiesterase
   5-Phosphoguanylyl(3->5)guanosine + H2O => 2 GMP + H+  (cytosol)
   Genes: k79_48_61
   MetaNetX MNXR101036

84. Nucleoside-diphosphate kinase (ATP:GDP), EC 2.7.4.6
   ATP + GDP <=> ADP + GTP  (cytosol)
   Genes: k79_102_56 or k79_112_83
   Rhea 27686, 27687; KEGG R00330; MetaNetX MNXR96119

85. Nucleoside-diphosphate kinase (ATP:UDP), EC 2.7.4.6
   ATP + UDP <=> ADP + UTP  (cytosol)
   Genes: k79_102_56
   Rhea 25098, 25099; KEGG R00156; MetaNetX MNXR101935

86. Nucleoside triphosphate pyrophosphorylase (utp), EC 3.6.1.8, 3.6.1.9
   H2O + UTP => H+ + Diphosphate + UMP  (cytosol)
   Genes: k79_96_59
   Rhea 29395, 29396; KEGG R00662; MetaNetX MNXR102055

87. Ribonucleoside triphosphate reductase  UTP, EC 1.17.4.2
   Reduced thioredoxin + UTP => DUTP + H2O + Oxidized thioredoxin  (cytosol)
   Genes: k79_102_166 or k79_107_35 or k79_115_9 or (k79_107_28 and k79_107_35)
   KEGG R02023; MetaNetX MNXR104079

88. Ribonucleoside-triphosphate reductase (UTP) (flavodoxin)
   Flavodoxin (reduced) - obsolete + UTP => DUTP + Flavodoxin (oxidized) - obsolete + H2O  (cytosol)
   Genes: k79_107_35 or (k79_107_28 and k79_107_35)
   MetaNetX MNXR104080

89. Nicotinate-nucleotide adenylyltransferase, EC 2.7.7.1, 2.7.7.18
   ATP + H+ + Nicotinate D-ribonucleotide <=> Deamino-NAD+ + Diphosphate  (cytosol)
   Genes: k79_101_11
   Rhea 22860, 22861; KEGG R03005; MetaNetX MNXR101978

90. 5'-nucleotidase (dUMP), EC 3.1.3.5, 3.1.3.89
   DUMP + H2O => Deoxyuridine + Phosphate  (periplasm)
   Genes: k79_14_137
   Rhea 29355, 29356; KEGG R02102; MetaNetX MNXR102028

91. 5'-nucleotidase (UMP), EC 3.1.3.5
   H2O + UMP => Phosphate + Uridine  (periplasm)
   Genes: k79_14_137 or k79_94_72
   Rhea 29359, 29360; KEGG R00963; MetaNetX MNXR102032

92. 5'-nucleotidase (dCMP), EC 3.1.3.5, 3.1.3.89
   DCMP + H2O => Deoxycytidine + Phosphate  (periplasm)
   Genes: k79_14_137
   Rhea 29363, 29364; KEGG R01664; MetaNetX MNXR102033

93. 5'-nucleotidase (CMP), EC 3.1.3.5, 3.1.3.91
   CMP + H2O => Cytidine + Phosphate  (cytosol)
   Genes: k79_120_48 or k79_14_137 or k79_4_11
   Rhea 29367, 29368; KEGG R00511; MetaNetX MNXR102034

94. Cytidine deaminase, EC 3.5.4.5
   Cytidine + H2O + H+ => Ammonium + Uridine  (cytosol)
   Genes: k79_65_194 or k79_65_57
   Rhea 16069, 16070; KEGG R01878; MetaNetX MNXR97039

95. ATP:cytidine 5'-phosphotransferase, EC 2.7.1.213, 2.7.1.48
   ATP + Cytidine => ADP + CMP + H+  (cytosol)
   Genes: k79_101_14
   Rhea 24674, 24675; KEGG R00513; MetaNetX MNXR97041

96. Cytidine kinase (GTP), EC 2.7.1.213, 2.7.1.48
   Cytidine + GTP => CMP + GDP + H+  (cytosol)
   Genes: k79_101_14
   Rhea 28162, 28163; KEGG R00517; MetaNetX MNXR97042

97. 5'-nucleotidase (dTMP), EC 3.1.3.35, 3.1.3.5, 3.1.3.89
   DTMP + H2O => Phosphate + Thymidine  (periplasm)
   Genes: k79_14_137
   Rhea 11080, 11081; KEGG R01569; MetaNetX MNXR102035

98. 5'-nucleotidase (dAMP), EC 3.1.3.5, 3.1.3.89
   DAMP + H2O => Deoxyadenosine + Phosphate  (cytosol)
   Genes: k79_120_48 or k79_14_137 or k79_4_11
   Rhea 29371, 29372; KEGG R02088; MetaNetX MNXR102036

99. Deoxyadenosine deaminase, EC 3.5.4.4
   Deoxyadenosine + H2O + H+ => Deoxyinosine + Ammonium  (cytosol)
   Genes: k79_28_4
   Rhea 28190, 28191; KEGG R02556; MetaNetX MNXR97076

100. 5'-nucleotidase (dAMP), EC 3.1.3.5, 3.1.3.89
   DAMP + H2O => Deoxyadenosine + Phosphate  (periplasm)
   Genes: k79_14_137
   Rhea 29371, 29372; KEGG R02088; MetaNetX MNXR102036

101. 5'-nucleotidase (AMP), EC 3.1.3.5
   AMP + H2O => Adenosine + Phosphate  (cytosol)
   Genes: k79_120_48 or k79_14_137 or k79_4_11 or k79_80_118
   Rhea 29375, 29376; KEGG R00183; MetaNetX MNXR102037

102. Adenosine deaminase, EC 3.5.4.4
   Adenosine + H2O + H+ => Inosine + Ammonium  (cytosol)
   Genes: k79_11_27 or k79_28_4
   Rhea 24408, 24409; KEGG R01560; MetaNetX MNXR95432

103. Adenosine kinase, EC 2.7.1.20, 2.7.1.74
   Adenosine + ATP => ADP + AMP + H+  (cytosol)
   Genes: k79_102_56 or k79_28_1
   Rhea 20824, 20825; KEGG R00185; MetaNetX MNXR95456

104. Nucleoside-triphosphatase (GTP), EC 3.6.1.15, 3.6.1.5, 3.6.5.1, 3.6.5.2, 3.6.5.3, 3.6.5.4, 3.6.5.5, 3.6.5.6
   GTP + H2O => GDP + H+ + Phosphate  (cytosol)
   Genes: k79_102_32 or k79_62_35 or k79_65_229 or k79_94_5 or (k79_102_32 and k79_102_33 and k79_65_14)
   Rhea 19669, 19670; KEGG R00335; MetaNetX MNXR102043

105. Nucleoside triphosphate pyrophosphorylase (gtp), EC 3.6.1.-, 3.6.1.8, 3.6.1.9
   GTP + H2O => GMP + H+ + Diphosphate  (cytosol)
   Genes: k79_1_11 or k79_58_75
   Rhea 29391, 29392; KEGG R00426; MetaNetX MNXR102052

106. Pyruvate kinase(2), EC 2.7.1.40
   H+ + Phosphoenolpyruvate + UDP => Pyruvate + UTP  (cytosol)
   Genes: k79_112_83
   KEGG R00659; MetaNetX MNXR103372

107. Pyruvate kinase(3), EC 2.7.1.40
   GDP + H+ + Phosphoenolpyruvate => GTP + Pyruvate  (cytosol)
   Genes: k79_112_83
   Rhea 30295, 30296; KEGG R00430; MetaNetX MNXR100460

108. Ribonucleoside-diphosphate reductase (ADP), EC 1.17.4.1
   ADP + Reduced thioredoxin => DADP + H2O + Oxidized thioredoxin  (cytosol)
   Genes: k79_102_166 or k79_115_9 or k79_1_11 or (k79_102_166 and k79_1_11) or (k79_115_9 and k79_1_11) or (k79_1_11 and k79_1_12)
   KEGG R02017; MetaNetX MNXR104060

109. Ribonucleoside-diphosphate reductase (ADP) (glutaredoxin)
   ADP + Glutaredoxin (reduced) => DADP + Glutaredoxin (oxidized) + H2O  (cytosol)
   Genes: k79_1_11 or (k79_1_11 and k79_1_12)
   MetaNetX MNXR104061

110. Ribonucleoside-diphosphate reductase (GDP), EC 1.17.4.1
   GDP + Reduced thioredoxin => DGDP + H2O + Oxidized thioredoxin  (cytosol)
   Genes: k79_102_166 or k79_115_9 or k79_1_11 or (k79_102_166 and k79_1_11) or (k79_115_9 and k79_1_11) or (k79_1_11 and k79_1_12)
   KEGG R02019; MetaNetX MNXR104062

111. Deoxyguanylate kinase (dGMP:ATP), EC 2.7.4.12, 2.7.4.13, 2.7.4.8
   ATP + DGMP <=> ADP + DGDP  (cytosol)
   Genes: k79_80_10
   Rhea 12697, 12698; KEGG R02090; MetaNetX MNXR97320

112. Nucleoside-diphosphate kinase (ATP:dGDP), EC 2.7.4.6
   ATP + DGDP <=> ADP + DGTP  (cytosol)
   Genes: k79_102_56
   Rhea 27690, 27691; KEGG R01857; MetaNetX MNXR96118

113. Nucleoside triphosphate pyrophosphorylase (dgtp), EC 3.6.1.-, 3.6.1.19, 3.6.1.9
   DGTP + H2O => DGMP + H+ + Diphosphate  (cytosol)
   Genes: k79_58_75
   Rhea 28362, 28363; KEGG R01855; MetaNetX MNXR102049

114. 5'-nucleotidase (dGMP), EC 3.1.3.5, 3.1.3.89
   DGMP + H2O => Deoxyguanosine + Phosphate  (cytosol)
   Genes: k79_120_48 or k79_14_137 or k79_4_11
   Rhea 29379, 29380; KEGG R01968; MetaNetX MNXR102038

115. Ribonucleoside-diphosphate reductase (GDP) (glutaredoxin)
   GDP + Glutaredoxin (reduced) => DGDP + Glutaredoxin (oxidized) + H2O  (cytosol)
   Genes: k79_1_11 or (k79_1_11 and k79_1_12)
   MetaNetX MNXR104063

116. Ribonucleoside-diphosphate reductase (UDP), EC 1.17.4.1
   Reduced thioredoxin + UDP => DUDP + H2O + Oxidized thioredoxin  (cytosol)
   Genes: k79_102_166 or k79_115_9 or k79_1_11 or (k79_102_166 and k79_1_11) or (k79_115_9 and k79_1_11) or (k79_1_11 and k79_1_12)
   KEGG R02018; MetaNetX MNXR104066

117. Ribonucleoside-diphosphate reductase (UDP) (glutaredoxin)
   Glutaredoxin (reduced) + UDP => DUDP + Glutaredoxin (oxidized) + H2O  (cytosol)
   Genes: k79_1_11 or (k79_1_11 and k79_1_12)
   MetaNetX MNXR104067

118. Ribonucleoside triphosphate reductase  ATP, EC 1.17.4.2
   ATP + Reduced thioredoxin => DATP + H2O + Oxidized thioredoxin  (cytosol)
   Genes: k79_102_166 or k79_107_35 or k79_115_9 or (k79_107_28 and k79_107_35)
   KEGG R02014; MetaNetX MNXR104070

119. Ribonucleoside-triphosphate reductase (ATP) (flavodoxin)
   ATP + Flavodoxin (reduced) - obsolete => DATP + Flavodoxin (oxidized) - obsolete + H2O  (cytosol)
   Genes: k79_107_35 or (k79_107_28 and k79_107_35)
   MetaNetX MNXR104071

120. Ribonucleoside triphosphate reductase  GTP, EC 1.17.4.2
   GTP + Reduced thioredoxin => DGTP + H2O + Oxidized thioredoxin  (cytosol)
   Genes: k79_102_166 or k79_107_35 or k79_115_9 or (k79_107_28 and k79_107_35)
   KEGG R02020; MetaNetX MNXR104073

121. Ribonucleoside-triphosphate reductase (GTP) (flavodoxin)
   Flavodoxin (reduced) - obsolete + GTP => DGTP + Flavodoxin (oxidized) - obsolete + H2O  (cytosol)
   Genes: k79_107_35 or (k79_107_28 and k79_107_35)
   MetaNetX MNXR104074

Genes: k79_14_137, k79_94_72, k79_120_48, k79_11_27, k79_28_4, k79_117_48, k79_11_26, k79_102_56, k79_80_10, k79_75_64, k79_28_1, k79_102_81, k79_14_100, k79_58_75, k79_48_37, k79_51_2, k79_80_92, k79_96_6, k79_62_18, k79_65_194, k79_65_57, k79_101_14, k79_80_30, k79_121_21, k79_48_61, k79_62_3, k79_62_8, k79_65_124, k79_65_127, k79_83_119, k79_96_10, k79_63_10, k79_48_64, k79_80_48, k79_80_61, k79_80_91, k79_58_7, k79_102_97, k79_112_83, k79_101_11, k79_4_11, k79_80_118, k79_94_5, k79_102_32, k79_62_35, k79_65_229, k79_102_33, k79_65_14, k79_65_15, k79_65_237, k79_1_11, k79_96_59, k79_93_25, k79_62_31, k79_96_67, k79_102_166, k79_115_9, k79_1_12, k79_107_35, k79_107_28, k79_80_54, k79_1_15, k79_119_6

Subsystem: Nucleotide Salvage Pathway